SRR22360817_bin.11 (ParkinsonLab/Chicken_microbiome): sucrose degradation IV (sucrose phosphorylase)
Organism: an organism or community that the file does not name
5 reactions and 1 gene.
The model file names no subsystems; reactions are grouped by the subsystem or pathway that their identifiers have in BiGG, VMH, KEGG or MetaCyc, so a group may be only a fragment of its pathway.

1. alpha-D-Glucose 1-phosphate 1,6-phosphomutase, EC 5.4.2.2, 2.7.5.1
   Glucose-1-phosphate <=> D-glucose-6-phosphate  (cytosol)
   Genes: k141_172622_2899_4227

2. D-Ribose 1,5-phosphomutase, EC 5.4.2.2, 2.7.5.1
   Ribose 1-phosphate <=> ribose-5-phosphate  (cytosol)
   Genes: k141_172622_2899_4227

3. alpha-D-Hexose 1-phosphate 1,6-phosphomutase, EC 5.4.2.2, 2.7.5.1
   alpha-D-Hexose 1-phosphate <=> alpha-D-Hexose 6-phosphate  (cytosol)
   Genes: k141_172622_2899_4227

4. alpha-D-glucose 1,6-phosphomutase, EC 5.4.2.2, 2.7.5.1
   Glucose-1-phosphate <=> beta-D-Glucose 6-phosphate  (cytosol)
   Genes: k141_172622_2899_4227

5. D-Ribose 1,5-phosphomutase, EC 5.4.2.2, 2.7.5.1
   Ribose 1-phosphate <=> alpha-D-Ribose 5-phosphate  (cytosol)
   Genes: k141_172622_2899_4227